Vibrio-natriegens-CCUG16371-M9 (27410/27410-2020-group-project-group-7_vibrio-natriegens): Methylglyoxal Metabolism
Organism: Vibrio natriegens
5 reactions and 9 genes.
The model file names no subsystems; reactions are grouped by the subsystem or pathway that their identifiers have in BiGG, VMH, KEGG or MetaCyc, so a group may be only a fragment of its pathway.

1. Lacaldehyde reductase (R-propane-1,2-diol forming), EC 1.1.1.77
   H+ + D-Lactaldehyde + NADH <-> (R)-Propane-1,2-diol + NAD+  (cytosol)
   Genes: WP_065303826.1

2. Methylglyoxal synthase, EC 4.2.3.3
   Dihydroxyacetone phosphate -> Methylglyoxal + Phosphate  (cytosol)
   Genes: WP_014234063.1 (can also be spontaneous)

3. Aldose reductase (methylglyoxal), EC 1.1.1.-
   H+ + Methylglyoxal + NADPH -> Acetol + NADP+  (cytosol)
   Genes: WP_065296363.1 or WP_065303369.1 or WP_065303425.1

4. Lactoylglutathione lyase, EC 4.4.1.5
   Reduced glutathione + Methylglyoxal -> (R)-S-Lactoylglutathione  (cytosol)
   Genes: WP_020333450.1 or WP_065302660.1

5. Hydroxyacylglutathione hydrolase, EC 3.1.2.6
   H2O + (R)-S-Lactoylglutathione -> Reduced glutathione + H+ + D-Lactate  (cytosol)
   Genes: WP_065302579.1 or WP_065302764.1

Genes: WP_065296363.1, WP_065303369.1, WP_065303425.1, WP_065302579.1, WP_065302764.1, WP_065303826.1, WP_020333450.1, WP_065302660.1, WP_014234063.1